output_orthofinder_from_CFT073 (PaulineGHG/aucomana): 2-methyladeninyl adenosylcobamide biosynthesis from adenosylcobinamide-GDP
Organism: an organism or community that the file does not name
3 reactions and 3 genes.

1. Nicotinate-nucleotide--dimethylbenzimidazole phosphoribosyltransferase (RXN-19316)
   β-nicotinate D-ribonucleotide + 2-methyladenine -> nicotinate + 2-methyladenine ribotide phosphate + H+  (cytosol)
   Genes: EC042_2229

2. Cobalamin [5'-phosphate] synthase (RXN-19318)
   adenosylcobinamide-GDP + 2-methyladenine ribotide phosphate -> Coα-[α-(2-methyladenin-9-yl)]-Coβ-adenosylcobamide 5'-phosphate + GMP + H+  (cytosol)
   Genes: EC042_2230

3. Alpha-ribazole-5'-phosphate phosphatase (RXN-19319)
   Coα-[α-(2-methyladenin-9-yl)]-Coβ-adenosylcobamide 5'-phosphate + H2O -> Coα-[α-(2-methyladenin-7-yl)]-Coβ-adenosylcobamide + phosphate  (cytosol)
   Genes: EC042_0673